SRR9274780.asm1 (Gibbons-Lab/2021_microbiome_course_data): Exchange and demand reactions
Organism: an organism or community that the file does not name
210 reactions.

Boundary reactions, cytosol, leaves the system: P-Cresol; S-Adenosyl-4-methylthio-2-oxobutanoate; Siroheme.
Boundary reactions, extracellular space, both ways: 1,5-Diaminopentane; 2,5-diketo-D-gluconate; 2-Aminoethylphosphonate; N 2 methyl 3 5 dinitrophenyl 4 methyl 3 5 dinitroaniline; 2 methylpropanoic acid; N N bis 3 5 dinitrotolyl amine; 3 AMP; 3 CMP; 3-Methylbutanoic acid; 3 methylbutanoic acid; 3 UMP; 4-Aminobutanoate; 4-Amino-5-hydroxymethyl-2-methylpyrimidine; 4-Hydroxybenzoate; Trans 4 Hydroxy L proline; 5'-deoxyribose; 5-Methylthio-D-ribose; L-alanine-D-glutamate-meso-2,6-diaminoheptanedioate; L-alanine-L-glutamate; Alpha L Arabinan; Acetate; Acetaldehyde; N-Acetyl-D-glucosamine; R Acetoin; Adenine; D-Alanine; L-Alanine; D-Alanyl-D-alanine; Alginate 5 units of D mannuronate completelly acetylated; L-Arabinose; Alpha-L-Arabinan (3 subunits); L-Arginine; L-Asparagine; Arsenate; L-Aspartate; Biotin; Butyrate (n-C4:0); Benzoate; Calcium; L-Carnosine; Cellobiose; Cys Gly; Choline; Choline sulfate; Citrate; Chloride; Carboxymycobactin T (R=8 carbon, final carbon is carboxyl group); CO2; Carbon monoxide; Co2+; Cytosine; Copper; L-Cysteine; Deoxyadenosine; Decanoate (n-C10:0); Deoxycytidine; Deoxyguanosine; 4,5-dihydroxy-2,3-pentanedione; Deoxyinosine; Deoxyribose; Deoxyuridine; 1-deoxy-D-xylulose; Enterochelin; Ethanolamine; Ethanol; Formaldehyde; Fe2+; Iron (Fe3+); Fe(III)dicitrate; Ferrypyoverdine P putida KT2440 specific; Fe-enterobactin; Folate; Formate; D-Fructose; L-Fucose; Fumarate; Beta D-Galactose; D-Galactose; D-Galactarate; D Galactarate; Galactomannan(n=4 repeat units mannose, alpha-1,4 man); Galactomannan(n=6 repeat units mannose, alpha-1,4 man); Galactitol; D-Galacturonate; D-Glucose; Glucomannan (n=4 repeat units, glc beta-1,4 man); Glucomannan (n=6 repeat units, glc beta-1,4 man); D-Glucarate; D-Glucuronate; L-Glutamine; L-Glutamate; Beta-1,3/1,4-glucan (Barley, n=4, Glc beta1->3,4 Glc); Beta-1,3/1,4-glucan (Barley, n=6, Glc beta1->3,4 Glc); Glycine; Glycine betaine; Glycerol; Glycolate; Oxidized glutathione; Reduced glutathione; Guanine; Hydrogen; Hydrogen peroxide; H2O; Hydrogen sulfide; H+; Hydroxylamine; Hexanesulfonate; L-Histidine; Hexanoate (n-C6:0); Hypoxanthine; Isobutanol; L-Isoleucine; Indole 3 acetate; Indole; Myo-Inositol; Iron bound extracellular staphyloferrin A; Iron bound extracellular staphyloferrin B; Potassium; D-Lactate; L-Lactate; Lactose; L-Leucine; Laminaribiose; L-Lysine; L-Lyxose; M-Xylene; D-Malate; L-Malate; Maltotriose; Mannotetraose; Melibiose; Methanol; D-Methionine; L-Methionine; 1-O-methyl-Beta-D-glucuronate; Magnesium; Manganese; Molybdate; Nitrogen; Ammonium; Nitrite; Nitrate; Nitric oxide; O2; Octanoate (n-C8:0); Ornithine; Oxalate; P-methyltoluene; Phenylacetaldehyde; Phenylethyl alcohol.
Boundary reactions, extracellular space, both ways: L-Phenylalanine; Protoheme; Phosphate; Pimelate; Propionate (n-C3:0); Diphosphate; 1-Propanol; L-Proline; L-Prolinylglycine; Pentanoate; Putrescine; Pyoverdine P putida specific; Pyruvate; Raffinose; D-Ribose; Riboflavin C17H20N4O6; L-Rhamnose; Sulfur; Salicylate; Salmochelin-S4; Salmochelin-S4-Fe-III; D-Sorbitol; Selenate; D-Serine; L-Serine; Selenite; Sulfite; Sulfate; Spermidine; Staphyloferrin A; Staphyloferrin B; Succinate; D-tartrate; Taurine; L-Threonine; Thymine; Thymidine; 2 4 6 Trinitrotoluene; Toluene; L-Tryptophan; Thiosulfate; L-Tyrosine; Undecaprenyl diphosphate; Undecaprenyl phosphate; Uracil; Urate; Urea; Uridine; L-Valine; Xanthine; Xanthosine; Xylotriose; D-Xylose; Xylan (4 backbone units, 1 glcur side chain); Xylan (8 backbone units, 2 glcur side chain); Xylobiose; Zinc.